Reactions with no subsystem in Mycoplasma crocodyli MP145
Subsystem of KBase model GCF_000025845.1, a genome-scale metabolic model of Mycoplasma crocodyli MP145. It holds 157 reactions and 115 genes.

- → DNA replication in the cytosol. DNA replication, encoded by MCRO_RS01125 and MCRO_RS03250 and MCRO_RS04005 and MCRO_RS02655 and MCRO_RS00010 and MCRO_RS00265 and MCRO_RS00445 and MCRO_RS03390 and MCRO_RS02650 and MCRO_RS03980 and MCRO_RS02835 and MCRO_RS03345 and MCRO_RS02315 and MCRO_RS00280 and MCRO_RS02300 and MCRO_RS00005.
- 35.5403 H2O + 40.1102 ATP + 0.00309647 NAD + 0.00309647 NADP + 0.00309647 CoA + 0.00309647 FAD + 0.00309647 Pyridoxal phosphate + 0.00309647 S-Adenosyl-L-methionine + 0.219088 L-Glutamate + 0.00309647 Heme + 0.00309647 Mn2+ + 0.50987 Glycine + 0.00309647 Zn2+ + 0.427934 L-Alanine + 0.135407 GTP + 0.285438 L-Lysine + 0.200831 L-Aspartate + 0.00309647 GSH + 0.00309647 Sulfate + 0.246697 L-Arginine + 0.0841036 CTP + 0.219088 L-Glutamine + 0.179456 L-Serine + 0.00309647 TPP + 0.00309647 Cu2+ + 0.127801 L-Methionine + 0.0908319 UTP + 0.00309647 Ca2+ + 0.0472019 L-Tryptophan + 0.154519 L-Phenylalanine + 0.120677 L-Tyrosine + 0.0761465 L-Cysteine + 0.00309647 Tetrahydrofolate + 0.00309647 Cl- + 0.375389 L-Leucine + 0.0233957 dATP + 0.00309647 Putrescine + 0.0792636 L-Histidine + 0.184355 L-Proline + 0.200831 L-Asparagine + 0.00309647 Co2+ + 0.352233 L-Valine + 0.211073 L-Threonine + 0.00309647 Calomide + 0.00309647 10-Formyltetrahydrofolate + 0.00309647 K+ + 0.00309647 Riboflavin + 0.00865322 dGTP + 0.00309647 Mg + 0.00309647 Spermidine + 0.241799 L-Isoleucine + 0.00309647 5-Methyltetrahydrofolate + 0.00865322 dCTP + 0.0233957 TTP + 0.00309647 Siroheme + 0.0250106 Bactoprenyl diphosphate + 0.00309647 Fe2+ + 0.00309647 fe3 + 0.00309647 ACP + 0.00309647 2-Demethylmenaquinone 8 + 0.0250106 core oligosaccharide lipid A + 0.00309647 Menaquinone 8 + 0.010648 phosphatidylethanolamine dioctadecanoyl + 0.010648 Phosphatidylglycerol dioctadecanoyl + 0.00309647 Ubiquinone-8 + 0.0250106 Peptidoglycan polymer (n subunits) + 0.010648 Diisoheptadecanoylphosphatidylethanolamine + 0.010648 Dianteisoheptadecanoylphosphatidylethanolamine + 0.010648 Diisoheptadecanoylphosphatidylglycerol + 0.010648 Dianteisoheptadecanoylphosphatidylglycerol + 0.010648 Stearoylcardiolipin (B. subtilis) + 0.010648 Isoheptadecanoylcardiolipin (B. subtilis) + 0.010648 Anteisoheptadecanoylcardiolipin (B. subtilis) + Protein biosynthesis + DNA replication + RNA transcription → 40 ADP + 39.9969 Phosphate + 0.484616 PPi + 40 H+ + 0.00309647 Dimethylbenzimidazole + 0.00309647 Cobinamide + Biomass + 0.00309647 apo-ACP + 0.0250106 Peptidoglycan polymer (n-1 subunits) in the cytosol. GramNegativeBiomass auto biomass, no gene assigned.
- Undecaprenyl-diphospho-N-acetylmuramoyl--N-acetylglucosamine-L-ala-D-glu-meso-2-6-diaminopimeloyl-D-ala-D-ala + Peptidoglycan polymer (n-1 subunits) → Bactoprenyl diphosphate + Peptidoglycan polymer (n subunits) in the cytosol. Peptidoglycan subunit synthesis, no gene assigned.
- H2O + gly-asp-L ⇌ Glycine + L-Aspartate in the cytosol. aminopeptidase (EC 3.4.13.18), encoded by MCRO_RS00730 or (MCRO_RS03270 and MCRO_RS00545) or MCRO_RS00455.
- H2O + Gly-Phe ⇌ Glycine + L-Phenylalanine in the cytosol. Gly-Phe aminopeptidase (EC 3.4.11.2), encoded by MCRO_RS00730 or (MCRO_RS03270 and MCRO_RS00545) or MCRO_RS00455.
- H2O + L-alanylglycine ⇌ Glycine + L-Alanine in the cytosol. aminopeptidase (EC 3.4.13.18), encoded by MCRO_RS00730 or (MCRO_RS03270 and MCRO_RS00545) or MCRO_RS00455.
- H2O + Gly-Tyr ⇌ Glycine + L-Tyrosine in the cytosol. Gly-Try aminopeptidase (EC 3.4.11.2), encoded by MCRO_RS00730 or (MCRO_RS03270 and MCRO_RS00545) or MCRO_RS00455.
- H2O + Gly-Gln ⇌ Glycine + L-Glutamine in the cytosol. aminopeptidase (EC 3.4.13.18), encoded by MCRO_RS00730 or (MCRO_RS03270 and MCRO_RS00545) or MCRO_RS00455.
- H2O + Gly-Cys ⇌ Glycine + L-Cysteine in the cytosol. Gly-Cys aminopeptidase (EC 3.4.11.2), encoded by MCRO_RS00730 or (MCRO_RS03270 and MCRO_RS00545) or MCRO_RS00455.
- H2O + gly-glu-L ⇌ L-Glutamate + Glycine in the cytosol. methionyl aminopeptidase, encoded by MCRO_RS00730 or (MCRO_RS03270 and MCRO_RS00545) or MCRO_RS00455.
- H2O + ala-L-glu-L ⇌ L-Glutamate + L-Alanine in the cytosol. methionyl aminopeptidase, encoded by MCRO_RS00730 or (MCRO_RS03270 and MCRO_RS00545) or MCRO_RS00455.
- 2 ADP + Phosphate + L-Glutamate + 3 H+ + Carbamoylphosphate → 2 H2O + 2 ATP + CO2 + L-Glutamine in the cytosol. Carbamoyl-phosphate synthase arginine-specific large chain, no gene assigned.
- H2O + Ala-Gln ⇌ L-Alanine + L-Glutamine in the cytosol. aminopeptidase (EC 3.4.13.18), encoded by MCRO_RS00730 or (MCRO_RS03270 and MCRO_RS00545) or MCRO_RS00455.
- H2O + ala-L-Thr-L ⇌ L-Alanine + L-Threonine in the cytosol. methionyl aminopeptidase, encoded by MCRO_RS00730 or (MCRO_RS03270 and MCRO_RS00545) or MCRO_RS00455.
- H2O + ala-L-asp-L ⇌ L-Alanine + L-Aspartate in the cytosol. aminopeptidase (EC 3.4.13.18), encoded by MCRO_RS00730 or (MCRO_RS03270 and MCRO_RS00545) or MCRO_RS00455.
- H2O + Ala-His ⇌ L-Alanine + L-Histidine in the cytosol. aminopeptidase (EC 3.4.13.18), encoded by MCRO_RS00730 or (MCRO_RS03270 and MCRO_RS00545) or MCRO_RS00455.
- H2O + H+ + met-L-ala-L ⇌ L-Alanine + L-Methionine in the cytosol. methionyl aminopeptidase, encoded by MCRO_RS00730 or (MCRO_RS03270 and MCRO_RS00545) or MCRO_RS00455.
- Acetyl-CoA + L-Alanine → CoA + 2-Amino-4-oxopentanoate in the cytosol. rxn00281 (EC 2.3.1.-), no gene assigned.
- H2O + Gly-Met ⇌ Glycine + L-Methionine in the cytosol. aminopeptidase (EC 3.4.13.18), encoded by MCRO_RS00730 or (MCRO_RS03270 and MCRO_RS00545) or MCRO_RS00455.
- H2O + Gly-Leu ⇌ Glycine + L-Leucine in the cytosol. Gly-Leu aminopeptidase (EC 3.4.11.2), encoded by MCRO_RS00730 or (MCRO_RS03270 and MCRO_RS00545) or MCRO_RS00455.
- H2O + gly-asn-L ⇌ Glycine + L-Asparagine in the cytosol. methionyl aminopeptidase, encoded by MCRO_RS00730 or (MCRO_RS03270 and MCRO_RS00545) or MCRO_RS00455.
- NADH + Acetate + Glycine + 2 H+ → H2O + NAD + L-Threonine in the cytosol. Threonine dehydrogenase, no gene assigned.
- 2 Phosphatidylglycerol dioctadecanoyl ⇌ Glycerol + Stearoylcardiolipin (B. subtilis) in the cytosol. stearoyl-cardiolipin synthase, encoded by MCRO_RS01435.
- 2 Diisoheptadecanoylphosphatidylglycerol ⇌ Glycerol + Isoheptadecanoylcardiolipin (B. subtilis) in the cytosol. isoheptadecanoyl-cardiolipin synthase, encoded by MCRO_RS01435.
- 2 Dianteisoheptadecanoylphosphatidylglycerol ⇌ Glycerol + Anteisoheptadecanoylcardiolipin (B. subtilis) in the cytosol. anteisoheptadecanoyl-cardiolipin synthase, encoded by MCRO_RS01435.
- 2 Phosphatidylglycerol ditetradecanoyl ⇌ Glycerol + Myristoylcardiolipin (B. subtilis) in the cytosol. myristoyl-cardiolipin synthase, encoded by MCRO_RS01435.
- 2 Diisohexadecanoylphosphatidylglycerol ⇌ Glycerol + Isohexadecanoylcardiolipin (B. subtilis) in the cytosol. isohexadecanoyl-cardiolipin synthase, encoded by MCRO_RS01435.
- 2 Diisopentadecanoylphosphatidylglycerol ⇌ Glycerol + Isopentadecanoylcardiolipin (B. subtilis) in the cytosol. isopentadecanoyl-cardiolipin synthase, encoded by MCRO_RS01435.
- 2 Phosphatidylglycerol dihexadecanoyl ⇌ Glycerol + Palmitoylcardiolipin (B. subtilis) in the cytosol. palmitoyl-cardiolipin synthase, encoded by MCRO_RS01435.
- 2 Diisotetradecanoylphosphatidylglycerol ⇌ Glycerol + Isotetradecanoylcardiolipin (B. subtilis) in the cytosol. isotetradecanoyl-cardiolipin synthase, encoded by MCRO_RS01435.
- 2 Dianteisopentadecanoylphosphatidylglycerol ⇌ Glycerol + Anteisopentadecanoylcardiolipin (B. subtilis) in the cytosol. anteisopentadecanoyl-cardiolipin synthase, encoded by MCRO_RS01435.
- Glycerol-3-phosphate + fa4coa → CoA + 1-anteisopentadecanoyl-sn-glycerol 3-phosphate in the cytosol. anteisopentadecanoyl-glycerol-3-phosphate O-acyltransferase (EC 2.3.1.15), encoded by MCRO_RS01935 and MCRO_RS00290.
- fa4coa + 1-anteisopentadecanoyl-sn-glycerol 3-phosphate → CoA + H+ + 1,2-dianteisopentadecanoyl-sn-glycerol 3-phosphate in the cytosol. anteisopentadecanoyl-1-acylglycerol-3-phosphate O-acyltransferase (EC 2.3.1.51), encoded by MCRO_RS02660.
- CTP + 1,2-dianteisopentadecanoyl-sn-glycerol 3-phosphate ⇌ PPi + H+ + CDP-1,2-dianteisopentadecanoylglycerol in the cytosol. anteisopentadecanoyl-phosphatidate cytidylyltransferase (EC 2.7.7.41), encoded by MCRO_RS00125.
- Glycerol-3-phosphate + CDP-1,2-dianteisopentadecanoylglycerol ⇌ CMP + Dianteisopentadecanoylphosphatidylglycerophosphate in the cytosol. anteisopentadecanoyl-CDPdiacylglycerol:sn-glycerol-3-phosphate 3-phosphatidyltransferase (EC 2.7.8.5), encoded by MCRO_RS01615.
- H2O + gly-pro-L → Glycine + L-Proline in the cytosol. methionyl aminopeptidase, encoded by MCRO_RS00730 or (MCRO_RS03270 and MCRO_RS00545) or MCRO_RS00455.
- H+ + strcoa + 1-octadecanoyl-sn-glycerol 3-phosphate → CoA + 1,2-dioctadecanoyl-sn-glycerol 3-phosphate in the cytosol. stearoyl-1-acylglycerol-3-phosphate O-acyltransferase (EC 2.3.1.51), encoded by MCRO_RS02660.
- Glycerol-3-phosphate + fa3coa → CoA + 1-isopentadecanoyl-sn-glycerol 3-phosphate in the cytosol. isopentadecanoyl-glycerol-3-phosphate O-acyltransferase (EC 2.3.1.15), encoded by MCRO_RS01935 and MCRO_RS00290.
- fa3coa + 1-isopentadecanoyl-sn-glycerol 3-phosphate → CoA + H+ + 1,2-diisopentadecanoyl-sn-glycerol 3-phosphate in the cytosol. isopentadecanoyl-1-acylglycerol-3-phosphate O-acyltransferase (EC 2.3.1.51), encoded by MCRO_RS02660.
- CTP + 1,2-diisopentadecanoyl-sn-glycerol 3-phosphate ⇌ PPi + H+ + CDP-1,2-diisopentadecanoylglycerol in the cytosol. isopentadecanoyl-phosphatidate cytidylyltransferase (EC 2.7.7.41), encoded by MCRO_RS00125.
- Glycerol-3-phosphate + CDP-1,2-diisopentadecanoylglycerol ⇌ CMP + Diisopentadecanoylphosphatidylglycerophosphate in the cytosol. isopentadecanoyl-CDPdiacylglycerol:sn-glycerol-3-phosphate 3-phosphatidyltransferase (EC 2.7.8.5), encoded by MCRO_RS01615.
- H+ + dATP + GMP ⇌ GDP + dADP in the cytosol. guanylate kinase (GMP:dATP), encoded by MCRO_RS01515.
- → RNA transcription in the cytosol. RNA transcription, encoded by MCRO_RS01375 and MCRO_RS00070 and MCRO_RS01690 and MCRO_RS01695 and MCRO_RS03850 and MCRO_RS02770 and MCRO_RS00755 and MCRO_RS00285.
- H2O + NAD + Aminoacetaldehyde → NADH + Glycine + 2 H+ in the cytosol. aldehyde dehydrogenase (aminoacetaldehyde, NAD), encoded by MCRO_RS02760.
- H2O + Ala-Leu → L-Alanine + L-Leucine in the cytosol. aminopeptidase (EC 3.4.13.18), encoded by MCRO_RS00730 or (MCRO_RS03270 and MCRO_RS00545) or MCRO_RS00455.
- → Protein biosynthesis in the cytosol. Protein biosynthesis, encoded by MCRO_RS00605 and MCRO_RS00630 and MCRO_RS00825 and MCRO_RS02790 and MCRO_RS03015 and MCRO_RS03535 and MCRO_RS00655 and MCRO_RS01795 and MCRO_RS00645 and MCRO_RS00695 and MCRO_RS01680 and MCRO_RS02890 and MCRO_RS03860 and MCRO_RS00785 and MCRO_RS00740 and MCRO_RS02765 and MCRO_RS01245 and MCRO_RS02885 and MCRO_RS00945 and MCRO_RS03965 and MCRO_RS01565 and MCRO_RS03335 and MCRO_RS03010 and MCRO_RS02675 and MCRO_RS02195 and MCRO_RS00675 and MCRO_RS00610 and MCRO_RS02860 and MCRO_RS02295 and MCRO_RS02630 and MCRO_RS00635 and MCRO_RS00245 and MCRO_RS03035 and MCRO_RS02775 and MCRO_RS01965 and MCRO_RS00670 and MCRO_RS03060 and MCRO_RS01685 and MCRO_RS01310 and MCRO_RS03945 and MCRO_RS01100 and MCRO_RS03175 and MCRO_RS01140 and MCRO_RS01055 and MCRO_RS00745 and MCRO_RS01945 and MCRO_RS03855 and MCRO_RS00640 and MCRO_RS02635 and MCRO_RS03530 and MCRO_RS01960 and MCRO_RS02250 and MCRO_RS03925 and MCRO_RS01940 and MCRO_RS02190 and MCRO_RS00685 and MCRO_RS00615 and MCRO_RS01040 and MCRO_RS00690 and MCRO_RS00650 and MCRO_RS00700 and MCRO_RS00660 and MCRO_RS01555 and MCRO_RS00665 and MCRO_RS00625 and MCRO_RS00750 and MCRO_RS00680 and MCRO_RS00620 and MCRO_RS01045 and MCRO_RS00760.
- Glycerol-3-phosphate + fa1coa → CoA + 1-isotetradecanoyl-sn-glycerol 3-phosphate in the cytosol. isotetradecanoyl-glycerol-3-phosphate O-acyltransferase (EC 2.3.1.15), encoded by MCRO_RS01935 and MCRO_RS00290.
- fa1coa + 1-isotetradecanoyl-sn-glycerol 3-phosphate → CoA + H+ + 1,2-diisotetradecanoyl-sn-glycerol 3-phosphate in the cytosol. isotetradecanoyl-1-acylglycerol-3-phosphate O-acyltransferase (EC 2.3.1.51), encoded by MCRO_RS02660.
- CTP + 1,2-diisotetradecanoyl-sn-glycerol 3-phosphate ⇌ PPi + H+ + CDP-1,2-diisotetradecanoylglycerol in the cytosol. isotetradecanoyl-phosphatidate cytidylyltransferase (EC 2.7.7.41), encoded by MCRO_RS00125.
- Glycerol-3-phosphate + CDP-1,2-diisotetradecanoylglycerol ⇌ CMP + Diisotetradecanoylphosphatidylglycerophosphate in the cytosol. isotetradecanoyl-CDPdiacylglycerol:sn-glycerol-3-phosphate 3-phosphatidyltransferase (EC 2.7.8.5), encoded by MCRO_RS01615.
- Glycerol-3-phosphate + Myristoyl-CoA → CoA + 1-tetradecanoyl-sn-glycerol 3-phosphate in the cytosol. myristoyl-glycerol-3-phosphate O-acyltransferase (EC 2.3.1.15), encoded by MCRO_RS01935 and MCRO_RS00290.
- H+ + Myristoyl-CoA + 1-tetradecanoyl-sn-glycerol 3-phosphate → CoA + 1,2-ditetradecanoyl-sn-glycerol 3-phosphate in the cytosol. myristoyl-1-acylglycerol-3-phosphate O-acyltransferase (EC 2.3.1.51), encoded by MCRO_RS02660.
- 45 UDPglucuronate + 45 UDP-N-acetyl-D-galactosamine ⇌ 45 UDP + 45 UMP + teichuronic acid (GlcA + GalNac, 45 repeating unit) in the cytosol. teichuronic acid (n=45), unlinked, GalNAc-GlcA repeated, encoded by MCRO_RS01305.
- H2O + 5-Hydroxyisourate → CO2 + H+ + (R)-Allantoin in the cytosol. rxn04132, no gene assigned.
- Glycerol-3-phosphate + fa6coa → CoA + 1-isohexadecanoyl-sn-glycerol 3-phosphate in the cytosol. isohexadecanoyl-glycerol-3-phosphate O-acyltransferase (EC 2.3.1.15), encoded by MCRO_RS01935 and MCRO_RS00290.
- fa6coa + 1-isohexadecanoyl-sn-glycerol 3-phosphate → CoA + H+ + 1,2-diisohexadecanoyl-sn-glycerol 3-phosphate in the cytosol. isohexadecanoyl-1-acylglycerol-3-phosphate O-acyltransferase (EC 2.3.1.51), encoded by MCRO_RS02660.
- CTP + 1,2-diisohexadecanoyl-sn-glycerol 3-phosphate ⇌ PPi + H+ + CDP-1,2-diisohexadecanoylglycerol in the cytosol. isohexadecanoyl-phosphatidate cytidylyltransferase (EC 2.7.7.41), encoded by MCRO_RS00125.
- Glycerol-3-phosphate + CDP-1,2-diisohexadecanoylglycerol ⇌ CMP + Diisohexadecanoylphosphatidylglycerophosphate in the cytosol. isohexadecanoyl-CDPdiacylglycerol:sn-glycerol-3-phosphate 3-phosphatidyltransferase (EC 2.7.8.5), encoded by MCRO_RS01615.
- D-mannose-6-phosphate ⇌ D-fructose-6-phosphate in the cytosol. D-mannose-6-phosphate aldose-ketose-isomerase (EC 5.3.1.8), encoded by MCRO_RS03340.
- D-glucose-6-phosphate ⇌ D-fructose-6-phosphate in the cytosol. D-glucose-6-phosphate aldose-ketose-isomerase (EC 5.3.1.9), encoded by MCRO_RS01345 and MCRO_RS02115.
- H+ + Glycerol-3-phosphate + Palmitoyl-CoA → CoA + 1-hexadecanoyl-sn-glycerol 3-phosphate in the cytosol. glycerol-3-phosphate: acyl-coa acyltransferase (16:0) (EC 2.3.1.15), encoded by MCRO_RS01935 and MCRO_RS00290.
- Palmitoyl-CoA + 1-hexadecanoyl-sn-glycerol 3-phosphate → CoA + 1,2-dihexadecanoyl-sn-glycerol 3-phosphate in the cytosol. palmitoyl-1-acylglycerol-3-phosphate O-acyltransferase (EC 2.3.1.51), encoded by MCRO_RS02660.
- NAD + Dihydrolipoamide ⇌ NADH + H+ + Lipoamide in the cytosol. Dihydrolipoamide:NAD+ oxidoreductase (EC 1.8.1.4), encoded by MCRO_RS02110.
- H2O + 5-Hydroxyisourate → CO2 + H+ + Allantoin in the cytosol. rxn04133, no gene assigned.
- H2O + NG,NG-Dimethyl-L-arginine → Citrulline + (CH3)2NH in the cytosol. Nomega,Nomega'-dimethyl-L-arginine dimethylamidohydrolase (EC 3.5.3.18), encoded by MCRO_RS01110.
- 2 H2O + NADP + H+ + 2 Citrulline + 2 NO → NADPH + 3 O2 + 2 L-Arginine in the cytosol. L-Arginine,NADPH:oxygen oxidoreductase (nitric-oxide-forming) (EC 1.14.13.39), no gene assigned.
- 2 Hydantoin-propionate → O2 + 2 H+ + 2 4-Imidazolone-5-propanoate in the cytosol. rxn00050 (EC 1.14.13.-), no gene assigned.
- Isopentenyldiphosphate + all-trans-Heptaprenyl diphosphate → PPi + H+ + Farnesylfarnesylgeraniol in the cytosol. rxn12008 (EC 2.5.1.-), no gene assigned.
- Citrate → Isocitrate in the cytosol. citrate hydroxymutase (EC 4.2.1.3), no gene assigned.
- ADP + H+ + D-Arabinose5-phosphate → ATP + D-Arabinose in the cytosol. ATP:D-arabinose 5-phosphotransferase (EC 2.7.1.54), no gene assigned.
- Pyruvate + D-Arabinose → KDO in the cytosol. 3-deoxy-D-manno-octulosonate D-arabinose-lyase (pyruvate-forming) (EC 4.1.2.23), no gene assigned.
- 2 S-Adenosyl-homocysteine + 2 H+ + Theophylline → 2 S-Adenosyl-L-methionine + XAN in the cytosol. rxn12060, no gene assigned.
- O2 + 2 2-Octaprenylphenol → 2 2-Octaprenyl-6-hydroxyphenol in the cytosol. 2-octaprenylphenol hydroxylase, no gene assigned.
- 2 O2 + 2 H+ + CoproporphyrinogenIII → 2 CO2 + 2 H2O2 + ProtoporphyrinogenIX in the cytosol. coproporphyrinogen oxidase, no gene assigned.
- 3 Phosphate + 3 H+ + Deoxyguanosine → 3 H2O + dGTP in the cytosol. Nucleoside triphosphatase, no gene assigned.
- Allantoate → H2O + Allantoin in the cytosol. Allantoin amidohydrolase (EC 3.5.2.5), no gene assigned.
- 2-Oxobutyrate + 2-Hydroxyethyl-ThPP → TPP + 2-Aceto-2-hydroxybutanoate in the cytosol. (S)-2-Aceto-2-hydroxybutanoate pyruvate-lyase (carboxylating) (EC 2.2.1.6), no gene assigned.
- H+ + Anthranilate → CO2 + Aniline in the cytosol. 2-Aminobenzoate carboxy-lyase (EC 4.1.1.24), no gene assigned.
- CO2 + Aniline → H+ + ABEE in the cytosol. 4-Aminobenzoate carboxy-lyase (EC 4.1.1.24), no gene assigned.
- 3 Phosphate + 3 H+ + Guanosine → 3 H2O + GTP in the cytosol. Nucleoside triphosphatase, no gene assigned.
- H2O + NAD + N2 → NADH + H+ + Nitrous oxide in the cytosol. Nitrogen:(NAD) oxidoreductase (N2O-forming) (EC 1.7.99.6), no gene assigned.
- 2 H2O + 2 Tiglyl-CoA → O2 + 2 2-Methylbutyryl-CoA in the cytosol. (S)-2-methylbutanoyl-CoA:oxygen 2,3-oxidoreductase (EC 1.3.99.2), no gene assigned.
- 2-Methylbutyryl-CoA + ACP → CoA + H+ + 2-methylbutyryl-ACP in the cytosol. 2-methylbutanoyl-CoA:[acyl-carrier-protein] transferase (EC 2.3.1.0), no gene assigned.
- Malonyl-acyl-carrierprotein- + 2-methylbutyryl-ACP → CO2 + ACP + 4-methyl-3-oxo-hexanoyl-ACP in the cytosol. 4-methyl-3-oxo-hexanoyl-ACP:malonyl-[acyl-carrier-protein] C-acyltransferase (decarboxylating) (EC 2.3.1.0), no gene assigned.
- Isovaleryl-CoA + ACP → CoA + H+ + isovaleryl-ACP in the cytosol. 3-methylbutanoyl-CoA:[acyl-carrier-protein] transferase (EC 2.3.1.0), no gene assigned.
- Malonyl-acyl-carrierprotein- + isovaleryl-ACP → CO2 + ACP + 5-methyl-3-oxo-hexanoyl-ACP in the cytosol. 3-methylbutanoyl-ACP:malonyl-[acyl-carrier-protein] C-acyltransferase (decarboxylating) (EC 2.3.1.0), no gene assigned.
- NADPH + H+ + 5-methyl-3-oxo-hexanoyl-ACP → NADP + 5-methyl-3-hydroxy-hexanoyl-ACP in the cytosol. 5-methyl-3-oxo-hexanoyl-ACP:NADP+ oxidoreductase (EC 1.1.1.0), no gene assigned.
- 5-methyl-3-hydroxy-hexanoyl-ACP → H2O + 5-methyl-trans-hex-2-enoyl-ACP in the cytosol. 5-methyl-3-hydroxy-hexanoyl-ACP hydro-lyase (EC 4.2.1.0), no gene assigned.
- NADPH + H+ + 5-methyl-trans-hex-2-enoyl-ACP → NADP + 5-methyl-hexanoyl-ACP in the cytosol. 5-methyl-trans-hex-2-enoyl-ACP:NADP+ oxidoreductase (A-specific) (EC 1.3.1.0), no gene assigned.
- Malonyl-acyl-carrierprotein- + 5-methyl-hexanoyl-ACP → CO2 + ACP + 7-methyl-3-oxo-octanoyl-ACP in the cytosol. 5-methyl-hexanoyl-ACP:malonyl-[acyl-carrier-protein] C-acyltransferase (decarboxylating) (EC 2.3.1.0), no gene assigned.
- NADPH + H+ + 7-methyl-3-oxo-octanoyl-ACP → NADP + 7-methyl-3-hydroxy-octanoyl-ACP in the cytosol. 7-methyl-3-oxo-octanoyl-ACP:NADP+ oxidoreductase (EC 1.1.1.0), no gene assigned.
- 7-methyl-3-hydroxy-octanoyl-ACP → H2O + 7-methyl-trans-oct-2-enoyl-ACP in the cytosol. 7-methyl-3-hydroxy-octanoyl-ACP hydro-lyase (EC 4.2.1.0), no gene assigned.
- NADH + H+ + 7-methyl-trans-oct-2-enoyl-ACP → NAD + 7-methyl-octanoyl-ACP in the cytosol. 7-methyl-trans-oct-2-enoyl-ACP:NAD+ oxidoreductase (A-specific) (EC 1.3.1.0), no gene assigned.
- Malonyl-acyl-carrierprotein- + 7-methyl-octanoyl-ACP → CO2 + ACP + 9-methyl-3-oxo-decanoyl-ACP in the cytosol. 7-methyl-octanoyl-ACP:malonyl-[acyl-carrier-protein] C-acyltransferase (decarboxylating) (EC 2.3.1.0), no gene assigned.
- NADPH + H+ + 9-methyl-3-oxo-decanoyl-ACP → NADP + 9-methyl-3-hydroxy-decanoyl-ACP in the cytosol. 9-methyl-3-oxo-decanoyl-ACP:NADP+ oxidoreductase (EC 1.1.1.0), no gene assigned.
- 9-methyl-3-hydroxy-decanoyl-ACP → H2O + 9-methyl-trans-dec-2-enoyl-ACP in the cytosol. 9-methyl-3-hydroxy-decanoyl-ACP hydro-lyase (EC 4.2.1.0), no gene assigned.
- NADH + H+ + 9-methyl-trans-dec-2-enoyl-ACP → NAD + 9-methyl-decanoyl-ACP in the cytosol. 9-methyl-trans-dec-2-enoyl-ACP:NAD+ oxidoreductase (A-specific) (EC 1.3.1.0), no gene assigned.
- Malonyl-acyl-carrierprotein- + 9-methyl-decanoyl-ACP → CO2 + ACP + 11-methyl-3-oxo-dodecanoyl-ACP in the cytosol. 9-methyl-decanoyl-ACP:malonyl-[acyl-carrier-protein] C-acyltransferase (decarboxylating) (EC 2.3.1.0), no gene assigned.
- NADPH + H+ + 11-methyl-3-oxo-dodecanoyl-ACP → NADP + 11-methyl-3-hydroxy-dodecanoyl-ACP in the cytosol. 11-methyl-3-oxo-dodecanoyl-ACP:NADP+ oxidoreductase (EC 1.1.1.0), no gene assigned.
- 11-methyl-3-hydroxy-dodecanoyl-ACP → H2O + 11-methyl-trans-dodec-2-enoyl-ACP in the cytosol. 11-methyl-3-hydroxy-dodecanoyl-ACP hydro-lyase (EC 4.2.1.0), no gene assigned.
- NADH + H+ + 11-methyl-trans-dodec-2-enoyl-ACP → NAD + 11-methyl-dodecanoyl-ACP in the cytosol. 11-methyl-trans-dodec-2-enoyl-ACP:NAD+ oxidoreductase (A-specific) (EC 1.3.1.0), no gene assigned.
- Malonyl-acyl-carrierprotein- + 11-methyl-dodecanoyl-ACP → CO2 + ACP + 13-methyl-3-oxo-tetra-decanoyl-ACP in the cytosol. 11-methyl-dodecanoyl-ACP:malonyl-[acyl-carrier-protein] C-acyltransferase (decarboxylating) (EC 2.3.1.0), no gene assigned.
- NADPH + H+ + 13-methyl-3-oxo-tetra-decanoyl-ACP → NADP + 13-methyl-3-hydroxy-tetra-decanoyl-ACP in the cytosol. 13-methyl-3-oxo-tetra-decanoyl-ACP:NADP+ oxidoreductase (EC 1.1.1.0), no gene assigned.
- 13-methyl-3-hydroxy-tetra-decanoyl-ACP → H2O + 13-methyl-trans-tetra-dec-2-enoyl-ACP in the cytosol. 13-methyl-3-hydroxy-tetra-decanoyl-ACP hydro-lyase (EC 4.2.1.0), no gene assigned.
- NADH + H+ + 13-methyl-trans-tetra-dec-2-enoyl-ACP → NAD + 13-methyl-tetra-decanoyl-ACP in the cytosol. 13-methyl-trans-tetra-dec-2-enoyl-ACP:NAD+ oxidoreductase (A-specific) (EC 1.3.1.0), no gene assigned.
- Malonyl-acyl-carrierprotein- + 13-methyl-tetra-decanoyl-ACP → CO2 + ACP + 15-methyl-3-oxo-hexa-decanoyl-ACP in the cytosol. 13-methyl-tetra-decanoyl-ACP:malonyl-[acyl-carrier-protein] C-acyltransferase (decarboxylating) (EC 2.3.1.0), no gene assigned.
- NADPH + H+ + 15-methyl-3-oxo-hexa-decanoyl-ACP → NADP + 15-methyl-3-hydroxy-hexa-decanoyl-ACP in the cytosol. 15-methyl-3-oxo-hexa-decanoyl-ACP:NADP+ oxidoreductase (EC 1.1.1.0), no gene assigned.
- 15-methyl-3-hydroxy-hexa-decanoyl-ACP → H2O + 15-methyl-trans-hexa-dec-2-enoyl-ACP in the cytosol. 15-methyl-3-hydroxy-hexa-decanoyl-ACP hydro-lyase (EC 4.2.1.0), no gene assigned.
- NADPH + H+ + 15-methyl-trans-hexa-dec-2-enoyl-ACP → NADP + 15-methyl-hexa-decanoyl-ACP in the cytosol. 15-methyl-trans-hexa-dec-2-enoyl-ACP:NADP+ oxidoreductase (A-specific) (EC 1.3.1.0), no gene assigned.
- CoA + 2 H+ + 15-methyl-hexa-decanoyl-ACP → fa11coa + ACP in the cytosol. 15-methyl-hexa-decanoyl-ACP:[acyl-carrier-protein] transferase (EC 2.3.1.0), no gene assigned.
- Glycerol-3-phosphate + fa11coa → CoA + 1-isoheptadecanoyl-sn-glycerol 3-phosphate in the cytosol. isoheptadecanoyl-glycerol-3-phosphate O-acyltransferase (EC 2.3.1.15), encoded by MCRO_RS01935 and MCRO_RS00290.
- fa11coa + 1-isoheptadecanoyl-sn-glycerol 3-phosphate → CoA + H+ + 1,2-diisoheptadecanoyl-sn-glycerol 3-phosphate in the cytosol. isoheptadecanoyl-1-acylglycerol-3-phosphate O-acyltransferase (EC 2.3.1.51), encoded by MCRO_RS02660.
- CTP + 1,2-diisoheptadecanoyl-sn-glycerol 3-phosphate ⇌ PPi + H+ + CDP-1,2-diisoheptadecanoylglycerol in the cytosol. isoheptadecanoyl-phosphatidate cytidylyltransferase (EC 2.7.7.41), encoded by MCRO_RS00125.
- Glycerol-3-phosphate + CDP-1,2-diisoheptadecanoylglycerol ⇌ CMP + Diisoheptadecanoylphosphatidylglycerophosphate in the cytosol. isoheptadecanoyl-CDPdiacylglycerol:sn-glycerol-3-phosphate 3-phosphatidyltransferase (EC 2.7.8.5), encoded by MCRO_RS01615.
- H2O + Diisoheptadecanoylphosphatidylglycerophosphate → Phosphate + H+ + Diisoheptadecanoylphosphatidylglycerol in the cytosol. isoheptadecanoyl-Phosphatidylglycerophosphate phosphohydrolase (EC 3.1.3.27), no gene assigned.
- L-Serine + CDP-1,2-diisoheptadecanoylglycerol → CMP + 2 H+ + Diisoheptadecanoylphosphatidylserine in the cytosol. isoheptadecanoyl-CDPdiacylglycerol-serine O-phosphatidyltransferase (EC 2.7.8.8), no gene assigned.
- 2 H+ + Diisoheptadecanoylphosphatidylserine → CO2 + Diisoheptadecanoylphosphatidylethanolamine in the cytosol. isoheptadecanoyl-phosphatidylserine decarboxylase (EC 4.1.1.65), no gene assigned.
- NADPH + H+ + 4-methyl-3-oxo-hexanoyl-ACP → NADP + 4-methyl-3-hydroxy-hexanoyl-ACP in the cytosol. 4-methyl-3-oxo-hexanoyl-ACP:NADP+ oxidoreductase (EC 1.1.1.0), no gene assigned.
- 4-methyl-3-hydroxy-hexanoyl-ACP → H2O + 4-methyl-trans-hex-2-enoyl-ACP in the cytosol. 4-methyl-3-hydroxy-hexanoyl-ACP hydro-lyase (EC 4.2.1.0), no gene assigned.
- NADPH + H+ + 4-methyl-trans-hex-2-enoyl-ACP → NADP + 4-methyl-hexanoyl-ACP in the cytosol. 4-methyl-trans-hex-2-enoyl-ACP:NADP+ oxidoreductase (A-specific) (EC 1.3.1.0), no gene assigned.
- Malonyl-acyl-carrierprotein- + 4-methyl-hexanoyl-ACP → CO2 + ACP + 6-methyl-3-oxo-octanoyl-ACP in the cytosol. 4-methyl-hexanoyl-ACP:malonyl-[acyl-carrier-protein] C-acyltransferase (decarboxylating) (EC 2.3.1.0), no gene assigned.
- NADPH + H+ + 6-methyl-3-oxo-octanoyl-ACP → NADP + 6-methyl-3-hydroxy-octanoyl-ACP in the cytosol. 6-methyl-3-oxo-octanoyl-ACP:NADP+ oxidoreductase (EC 1.1.1.0), no gene assigned.
- 6-methyl-3-hydroxy-octanoyl-ACP → H2O + 6-methyl-trans-oct-2-enoyl-ACP in the cytosol. 6-methyl-3-hydroxy-octanoyl-ACP hydro-lyase (EC 4.2.1.0), no gene assigned.
- NADPH + H+ + 6-methyl-trans-oct-2-enoyl-ACP → NADP + 6-methyl-octanoyl-ACP in the cytosol. 6-methyl-trans-oct-2-enoyl-ACP:NADP+ oxidoreductase (A-specific) (EC 1.3.1.0), no gene assigned.
- Malonyl-acyl-carrierprotein- + 6-methyl-octanoyl-ACP → CO2 + ACP + 8-methyl-3-oxo-decanoyl-ACP in the cytosol. 6-methyl-octanoyl-ACP:malonyl-[acyl-carrier-protein] C-acyltransferase (decarboxylating) (EC 2.3.1.0), no gene assigned.
- NADPH + H+ + 8-methyl-3-oxo-decanoyl-ACP → NADP + 8-methyl-3-hydroxy-decanoyl-ACP in the cytosol. 8-methyl-3-oxo-decanoyl-ACP:NADP+ oxidoreductase (EC 1.1.1.0), no gene assigned.
- 8-methyl-3-hydroxy-decanoyl-ACP → H2O + 8-methyl-trans-dec-2-enoyl-ACP in the cytosol. 8-methyl-3-hydroxy-decanoyl-ACP hydro-lyase (EC 4.2.1.0), no gene assigned.
- NADPH + H+ + 8-methyl-trans-dec-2-enoyl-ACP → NADP + 8-methyl-decanoyl-ACP in the cytosol. 8-methyl-trans-dec-2-enoyl-ACP:NADP+ oxidoreductase (A-specific) (EC 1.3.1.0), no gene assigned.
- Malonyl-acyl-carrierprotein- + 8-methyl-decanoyl-ACP → CO2 + ACP + 10-methyl-3-oxo-dodecanoyl-ACP in the cytosol. 8-methyl-decanoyl-ACP:malonyl-[acyl-carrier-protein] C-acyltransferase (decarboxylating) (EC 2.3.1.0), no gene assigned.
- NADPH + H+ + 10-methyl-3-oxo-dodecanoyl-ACP → NADP + 10-methyl-3-hydroxy-dodecanoyl-ACP in the cytosol. 10-methyl-3-oxo-dodecanoyl-ACP:NADP+ oxidoreductase (EC 1.1.1.0), no gene assigned.
- 10-methyl-3-hydroxy-dodecanoyl-ACP → H2O + 10-methyl-trans-dodec-2-enoyl-ACP in the cytosol. 10-methyl-3-hydroxy-dodecanoyl-ACP hydro-lyase (EC 4.2.1.0), no gene assigned.
- NADPH + H+ + 10-methyl-trans-dodec-2-enoyl-ACP → NADP + 10-methyl-dodecanoyl-ACP in the cytosol. 10-methyl-trans-dodec-2-enoyl-ACP:NADP+ oxidoreductase (A-specific) (EC 1.3.1.0), no gene assigned.
- Malonyl-acyl-carrierprotein- + 10-methyl-dodecanoyl-ACP → CO2 + ACP + 12-methyl-3-oxo-tetra-decanoyl-ACP in the cytosol. 10-methyl-dodecanoyl-ACP:malonyl-[acyl-carrier-protein] C-acyltransferase (decarboxylating) (EC 2.3.1.0), no gene assigned.
- NADPH + H+ + 12-methyl-3-oxo-tetra-decanoyl-ACP → NADP + 12-methyl-3-hydroxy-tetra-decanoyl-ACP in the cytosol. 12-methyl-3-oxo-tetra-decanoyl-ACP:NADP+ oxidoreductase (EC 1.1.1.0), no gene assigned.
- 12-methyl-3-hydroxy-tetra-decanoyl-ACP → H2O + 12-methyl-trans-tetra-dec-2-enoyl-ACP in the cytosol. 12-methyl-3-hydroxy-tetra-decanoyl-ACP hydro-lyase (EC 4.2.1.0), no gene assigned.
- NADPH + H+ + 12-methyl-trans-tetra-dec-2-enoyl-ACP → NADP + 12-methyl-tetra-decanoyl-ACP in the cytosol. 12-methyl-trans-tetra-dec-2-enoyl-ACP:NADP+ oxidoreductase (A-specific) (EC 1.3.1.0), no gene assigned.
- Malonyl-acyl-carrierprotein- + 12-methyl-tetra-decanoyl-ACP → CO2 + ACP + 14-methyl-3-oxo-hexa-decanoyl-ACP in the cytosol. 12-methyl-tetra-decanoyl-ACP:malonyl-[acyl-carrier-protein] C-acyltransferase (decarboxylating) (EC 2.3.1.0), no gene assigned.
- NADPH + H+ + 14-methyl-3-oxo-hexa-decanoyl-ACP → NADP + 14-methyl-3-hydroxy-hexa-decanoyl-ACP in the cytosol. 14-methyl-3-oxo-hexa-decanoyl-ACP:NADP+ oxidoreductase (EC 1.1.1.0), no gene assigned.
- 14-methyl-3-hydroxy-hexa-decanoyl-ACP → H2O + 14-methyl-trans-hexa-dec-2-enoyl-ACP in the cytosol. 14-methyl-3-hydroxy-hexa-decanoyl-ACP hydro-lyase (EC 4.2.1.0), no gene assigned.
- NADPH + H+ + 14-methyl-trans-hexa-dec-2-enoyl-ACP → NADP + 14-methyl-hexa-decanoyl-ACP in the cytosol. 14-methyl-trans-hexa-dec-2-enoyl-ACP:NADP+ oxidoreductase (A-specific) (EC 1.3.1.0), no gene assigned.
- CoA + 2 H+ + 14-methyl-hexa-decanoyl-ACP → fa12coa + ACP in the cytosol. 14-methyl-hexa-decanoyl-ACP:[acyl-carrier-protein] transferase (EC 2.3.1.0), no gene assigned.
- fa12coa + 1-anteisoheptadecanoyl-sn-glycerol 3-phosphate → CoA + H+ + 1,2-dianteisoheptadecanoyl-sn-glycerol 3-phosphate in the cytosol. anteisoheptadecanoyl-1-acylglycerol-3-phosphate O-acyltransferase (EC 2.3.1.51), encoded by MCRO_RS02660.
- CTP + 1,2-dianteisoheptadecanoyl-sn-glycerol 3-phosphate ⇌ PPi + H+ + CDP-1,2-dianteisoheptadecanoylglycerol in the cytosol. anteisoheptadecanoyl-phosphatidate cytidylyltransferase (EC 2.7.7.41), encoded by MCRO_RS00125.
- Glycerol-3-phosphate + CDP-1,2-dianteisoheptadecanoylglycerol ⇌ CMP + Dianteisoheptadecanoylphosphatidylglycerophosphate in the cytosol. anteisoheptadecanoyl-CDPdiacylglycerol:sn-glycerol-3-phosphate 3-phosphatidyltransferase (EC 2.7.8.5), encoded by MCRO_RS01615.
- H2O + Dianteisoheptadecanoylphosphatidylglycerophosphate → Phosphate + H+ + Dianteisoheptadecanoylphosphatidylglycerol in the cytosol. anteisoheptadecanoyl-Phosphatidylglycerophosphate phosphohydrolase (EC 3.1.3.27), no gene assigned.
- L-Serine + CDP-1,2-dianteisoheptadecanoylglycerol → CMP + 2 H+ + Dianteisoheptadecanoylphosphatidylserine in the cytosol. anteisoheptadecanoyl-CDPdiacylglycerol-serine O-phosphatidyltransferase (EC 2.7.8.8), no gene assigned.
- 2 H+ + Dianteisoheptadecanoylphosphatidylserine → CO2 + Dianteisoheptadecanoylphosphatidylethanolamine in the cytosol. anteisoheptadecanoyl-phosphatidylserine decarboxylase (EC 4.1.1.65), no gene assigned.
- Glycerol-3-phosphate + fa12coa → CoA + 1-anteisoheptadecanoyl-sn-glycerol 3-phosphate in the cytosol. anteisoheptadecanoyl-glycerol-3-phosphate O-acyltransferase (EC 2.3.1.15), encoded by MCRO_RS01935 and MCRO_RS00290.
- H2O + Tetradecenoyl-ACP → HMA in the cytosol. (3R)-3-Hydroxypalmitoyl-[acyl-carrier-protein] hydro-lyase, no gene assigned.
- 2-Oxoglutarate + H+ + Isochorismate → CO2 + Pyruvate + SHCHC in the cytosol. menaquinone biosynthesis protein-related (EC 2.5.1.64, 4.1.1.71, 4.1.3.-), no gene assigned.
- Pyruvate + 2-Hydroxyethyl-ThPP → TPP + ALCTT in the cytosol. 2-Acetolactate pyruvate-lyase (carboxylating) (EC 2.2.1.6), no gene assigned.
- O2 + 2-Octaprenyl-6-methoxyphenol → H2O + 2-Octaprenyl-6-methoxy-1,4-benzoquinone in the cytosol. 2-octaprenyl-6-methoxyphenol hydroxylase, no gene assigned.
- NAD + 4-Hydroxy-benzylalcohol → NADH + H+ + p-Hydroxybenzaldehyde in the cytosol. 4-hydroxy-benzyl-alcohol dehydrogenase, no gene assigned.
- Acetyl-CoA + p-Hydroxybenzaldehyde → H2O + 4-Coumaroyl-CoA in the cytosol. Enoyl-CoA hydratase/aldolase, no gene assigned.
- H2O + trdox + Peptide-L-methionine ⇌ trdrd + Peptide-L-methionine (R)-S-oxide in the cytosol. peptide-methionine:thioredoxin-disulfide S-oxidoreductase (EC 1.8.4.12), encoded by MCRO_RS00795.
- H2O2 + trdrd → 2 H2O + trdox in the cytosol. hydrogen peroxide reductase (thioredoxin) (EC 1.11.1.-), encoded by MCRO_RS03395 and MCRO_RS03775.
- H2O + NH3 + Acetylphosphate + trdox → Phosphate + Glycine + H+ + trdrd in the cytosol. acetyl-phosphate ammonia:thioredoxin disulfide oxidoreductase(glycine-forming) (EC 1.21.4.2), no gene assigned.